One subsystem of SRR9275274.asm1 (Gibbons-Lab/2021_microbiome_course_data), a genome-scale metabolic model of an organism or community that the file does not name: 4 reactions and 7 genes.
The model file names no subsystems; reactions are grouped by the subsystem or pathway that their identifiers have in BiGG, VMH, KEGG or MetaCyc, so a group may be only a fragment of its pathway.

- Fumarate + Menaquinol 6 → Menaquinone 6 + Succinate in the cytosol. FRD5 (EC 1.3.99.1), no gene assigned. MetaNetX MNXR99640.
- 2-Oxoglutarate + CoA + Oxidized ferredoxin → H+ + CO2 + Reduced ferredoxin + Succinyl-CoA in the cytosol. 2-oxoglutarate synthase (rev) (EC 1.2.7.3), encoded by k141_99_47 and k141_99_48. MetaNetX MNXR102196.
- ATP + Bicarbonate + Pyruvate → ADP + H+ + Oxaloacetate + Phosphate in the cytosol. Pyruvate carboxylase (EC 6.4.1.1), encoded by k141_85_35 or k141_85_36 or k141_89_288. Rhea 20844, 20845; KEGG R00344; MetaNetX MNXR102391.
- Dihydrolipoamide + NAD+ → H+ + Lipoamide + NADH in the cytosol. Pyruvate dehydrogenase (dihydrolipoamide dehydrogenase) reversible (EC 1.8.1.4), encoded by k141_15_30 or k141_85_13. Rhea 33059, 33060; KEGG R01698; MetaNetX MNXR100066.

Subsystem: TCA cycle